Cardiolipin Biosynthesis CL(a-13:0/i-19:0/i-20:0/18:2(9Z,11Z))[rac] (SMP0524198)

Organism: Mus musculus
Category: Metabolite Pathway / Metabolic

Description:
Cardiolipin (CL) is an important component of the inner mitochondrial membrane where it constitutes about 20% of the total lipid composition. It is essential for the optimal function of numerous enzymes that are involved in mitochondrial energy metabolism (Wikipedia). Cardiolipin biosynthesis occurs mainly in the mitochondria, but there also exists an alternative synthesis route for CDP-diacylglycerol that takes place in the endoplasmic reticulum. This second route may supplement this pathway. All membrane-localized enzymes are coloured dark green in the image. First, dihydroxyacetone phosphate (or glycerone phosphate) from glycolysis is used by the cytosolic enzyme glycerol-3-phosphate dehydrogenase [NAD(+)] to synthesize sn-glycerol 3-phosphate. Second, the mitochondrial outer membrane enzyme glycerol-3-phosphate acyltransferase esterifies an acyl-group to the sn-1 position of sn-glycerol 3-phosphate to form 1-acyl-sn-glycerol 3-phosphate (lysophosphatidic acid or LPA). Third, the enzyme 1-acyl-sn-glycerol-3-phosphate acyltransferase converts LPA into phosphatidic acid (PA or 1,2-diacyl-sn-glycerol 3-phosphate) by esterifying an acyl-group to the sn-2 position of the glycerol backbone. PA is then transferred to the inner mitochondrial membrane to continue cardiolipin synthesis. Fourth, magnesium-dependent phosphatidate cytidylyltransferase catalyzes the conversion of PA into CDP-diacylglycerol. Fifth, CDP-diacylglycerol--glycerol-3-phosphate 3-phosphatidyltransferase synthesizes phosphatidylglycerophosphate (PGP). Sixth, phosphatidylglycerophosphatase and protein-tyrosine phosphatase dephosphorylates PGP to form phosphatidylglycerol (PG). Last, cardiolipin synthase catalyzes the synthesis of cardiolipin by transferring a phosphatidyl group from a second CDP-diacylglycerol to PG. It requires a divalent metal cation cofactor.

Reactions among these elements:
1. Dihydroxyacetone phosphate + NADH => Glycerol 3-phosphate + NAD; enzyme: Glycerol-3-phosphate dehydrogenase [NAD(+)], cytoplasmic (Gpd1)
2. Anteisotridecanoyl-CoA + Glycerol 3-phosphate => Coenzyme A + LysoPA(a-13:0/0:0); enzyme: Glycerol-3-phosphate acyltransferase
3. LysoPA(a-13:0/0:0) + Isononadecanoyl-CoA => PA(a-13:0/i-19:0) + Coenzyme A; enzyme: 1-Acyl-sn-glycerol-3-phosphate acyltransferase epsilon
4. Cytidine triphosphate + PA(a-13:0/i-19:0) => Pyrophosphate + CDP-DG(a-13:0/i-19:0); enzyme: Phosphatidate cytidylyltransferase 2
5. CDP-DG(a-13:0/i-19:0) + Glycerol 3-phosphate => PGP(a-13:0/i-19:0) + Cytidine monophosphate; enzyme: CDP-diacylglycerol--glycerol-3-phosphate 3-phosphatidyltransferase, mitochondrial

Proteins:
Glycerol-3-phosphate dehydrogenase [NAD(+)], cytoplasmic (Gpd1, P13707); Glycerol-3-phosphate dehydrogenase [NAD(+)], cytoplasmic (Gpd1, Q5DTS5); 1-Acyl-sn-glycerol-3-phosphate acyltransferase epsilon (Agpat5, Q9D1E8); 1-acyl-sn-glycerol-3-phosphate acyltransferase epsilon (Agpat5, Q8CGN6); Phosphatidate cytidylyltransferase 2 (Cds2, Q99L43); Phosphatidate cytidylyltransferase 2 (Cds2, Q6NSU1); CDP-diacylglycerol--glycerol-3-phosphate 3-phosphatidyltransferase, mitochondrial (Pgs1, Q8BHF7); CDP-diacylglycerol--glycerol-3-phosphate 3-phosphatidyltransferase, mitochondrial (Pgs1, Q8R4R7); Phosphatidylglycerophosphatase and protein-tyrosine phosphatase 1 (Ptpmt1, Q66GT5); Phosphatidylglycerophosphatase and protein-tyrosine phosphatase 1 (Ptpmt1, Q9D622); Glycerol-3-phosphate acyltransferase; Cardiolipin synthase

Genes in the diagram:
Gpam, Crls1

Metabolites:
Anteisotridecanoyl-CoA; CDP-DG(a-13:0/i-19:0); CDP-DG(i-20:0/18:2(9Z,11Z)); Coenzyme A; Cytidine monophosphate; Cytidine triphosphate; Dihydroxyacetone phosphate; Glycerol 3-phosphate; Hydrogen Ion; Isononadecanoyl-CoA; LysoPA(a-13:0/0:0); NAD; NADH; PA(a-13:0/i-19:0); PG(16:0/16:0); PGP(a-13:0/i-19:0); Phosphate; Pyrophosphate; Water

References:
PMID 3027100, PMID 3755721, PMID 3015943, PMID 1721057, PMID 16682971, PMID 16141072